Transport in an organism or community that the file does not name
Subsystem of iPneu (maureencarey/paradigm), a genome-scale metabolic model of an organism or community that the file does not name. It holds 45 reactions.
The model file names no subsystems; reactions are grouped by the subsystem or pathway that their identifiers have in BiGG, VMH, KEGG or MetaCyc, so a group may be only a fragment of its pathway.

- H+ [extracellular] + Myo-Inositol [extracellular] -> H+ [cytoplasm] + Myo-Inositol [cytoplasm]. Inositol transport in via proton symport, no gene assigned.
- ATP [cytoplasm] + L-Carnitine [extracellular] + H2O [cytoplasm] -> ADP [cytoplasm] + L-Carnitine [cytoplasm] + H+ [cytoplasm] + Phosphate [cytoplasm]. L-carnitine transport via ABC system, no gene assigned.
- ATP [cytoplasm] + H2O [cytoplasm] + Molybdate [extracellular] -> ADP [cytoplasm] + H+ [cytoplasm] + Molybdate [cytoplasm] + Phosphate [cytoplasm]. Molybdate transport via ABC system (EC 3.6.3.29), no gene assigned.
- ATP [cytoplasm] + H2O [cytoplasm] + Sulfate [extracellular] -> ADP [cytoplasm] + H+ [cytoplasm] + Phosphate [cytoplasm] + Sulfate [cytoplasm]. Sulfate transport via ABC system (EC 3.6.3.25), no gene assigned.
- ATP [cytoplasm] + H2O [cytoplasm] + Thiosulfate [extracellular] -> ADP [cytoplasm] + H+ [cytoplasm] + Phosphate [cytoplasm] + Thiosulfate [cytoplasm]. Thiosulfate transport via ABC system (EC 3.6.3.25), no gene assigned.
- ATP [cytoplasm] + H2O [cytoplasm] + D-Methionine [extracellular] -> ADP [cytoplasm] + H+ [cytoplasm] + D-Methionine [cytoplasm] + Phosphate [cytoplasm]. D-methionine transport via ABC system, no gene assigned.
- ATP [cytoplasm] + H2O [cytoplasm] + Bicarbonate [extracellular] -> ADP [cytoplasm] + H+ [cytoplasm] + Bicarbonate [cytoplasm] + Phosphate [cytoplasm]. Bicarbonate transport via ABC, no gene assigned.
- ATP [cytoplasm] + H2O [cytoplasm] + Phosphate [extracellular] -> ADP [cytoplasm] + H+ [cytoplasm] + 2 Phosphate [cytoplasm]. Phosphate transport via ABC system (EC 3.6.3.27), no gene assigned.
- ATP [cytoplasm] + H2O [cytoplasm] + Spermidine [extracellular] -> ADP [cytoplasm] + H+ [cytoplasm] + Phosphate [cytoplasm] + Spermidine [cytoplasm]. Spermidine transport via ABC system (EC 3.6.3.31), no gene assigned.
- ATP [cytoplasm] + Iron (Fe3+) [extracellular] + H2O [cytoplasm] -> ADP [cytoplasm] + Iron (Fe3+) [cytoplasm] + H+ [cytoplasm] + Phosphate [cytoplasm]. Iron (III) transport via ABC system (EC 3.6.3.30), no gene assigned.
- ATP [cytoplasm] + H2O [cytoplasm] + Putrescine [extracellular] -> ADP [cytoplasm] + H+ [cytoplasm] + Phosphate [cytoplasm] + Putrescine [cytoplasm]. Putrescine transport via ABC system (EC 3.6.3.31), no gene assigned.
- ATP [cytoplasm] + H2O [cytoplasm] + Potassium [extracellular] + Sodium [cytoplasm] -> ADP [cytoplasm] + H+ [cytoplasm] + Potassium [cytoplasm] + Sodium [extracellular] + Phosphate [cytoplasm]. Na+/K+ Exchanging ATPase (EC 3.6.3.9), no gene assigned.
- ATP [cytoplasm] + Calcium [cytoplasm] + H2O [cytoplasm] -> ADP [cytoplasm] + Calcium [extracellular] + H+ [cytoplasm] + Phosphate [cytoplasm]. Calcium efflux  via ABC system (EC 3.6.3.8), no gene assigned.
- ATP [cytoplasm] + Ferrichrome C24H38FeN9O11 [extracellular] + H2O [cytoplasm] -> ADP [cytoplasm] + Ferrichrome C24H38FeN9O11 [cytoplasm] + H+ [cytoplasm] + Phosphate [cytoplasm]. Ferrichrome transport via ABC system, no gene assigned.
- ATP [cytoplasm] + Choline [extracellular] + H2O [cytoplasm] -> ADP [cytoplasm] + Choline [cytoplasm] + H+ [cytoplasm] + Phosphate [cytoplasm]. Choline transport via ABC system, no gene assigned.
- ATP [cytoplasm] + Co2+ [extracellular] + H2O [cytoplasm] -> ADP [cytoplasm] + Co2+ [cytoplasm] + H+ [cytoplasm] + Phosphate [cytoplasm]. Cobalt transport via ABC system, no gene assigned.
- ATP [cytoplasm] + H2O [cytoplasm] + L-Proline [extracellular] -> ADP [cytoplasm] + H+ [cytoplasm] + Phosphate [cytoplasm] + L-Proline [cytoplasm]. L-proline transport via ABC system, no gene assigned.
- ATP [cytoplasm] + H2O [cytoplasm] + Zinc [extracellular] -> ADP [cytoplasm] + H+ [cytoplasm] + Phosphate [cytoplasm] + Zinc [cytoplasm]. Zinc transport via ABC system (EC 3.6.3.5), no gene assigned.
- ATP [cytoplasm] + 2 Citrate [extracellular] + Iron (Fe3+) [extracellular] + H2O [cytoplasm] -> ADP [cytoplasm] + 2 Citrate [cytoplasm] + Iron (Fe3+) [cytoplasm] + H+ [cytoplasm] + Phosphate [cytoplasm]. Iron  III  dicitrate transport via ABC system, no gene assigned.
- ATP [cytoplasm] + L-Glutamine [extracellular] + H2O [cytoplasm] -> ADP [cytoplasm] + L-Glutamine [cytoplasm] + H+ [cytoplasm] + Phosphate [cytoplasm]. L-glutamine transport via ABC system (EC 3.6.3.21), no gene assigned.
- ATP [cytoplasm] + Fe2+ [extracellular] + H2O [cytoplasm] -> ADP [cytoplasm] + Fe2+ [cytoplasm] + H+ [cytoplasm] + Phosphate [cytoplasm]. Iron (II) transport via ABC system, no gene assigned.
- ATP [cytoplasm] + L-Glutamate [extracellular] + H2O [cytoplasm] -> ADP [cytoplasm] + L-Glutamate [cytoplasm] + H+ [cytoplasm] + Phosphate [cytoplasm]. L-glutamate transport via ABC system (EC 3.6.3.21), no gene assigned.
- ATP [cytoplasm] + Glycine betaine [extracellular] + H2O [cytoplasm] -> ADP [cytoplasm] + Glycine betaine [cytoplasm] + H+ [cytoplasm] + Phosphate [cytoplasm]. Glycine betaine transport via ABC system, no gene assigned.
- ATP [cytoplasm] + H2O [cytoplasm] + L-Methionine [extracellular] -> ADP [cytoplasm] + H+ [cytoplasm] + L-Methionine [cytoplasm] + Phosphate [cytoplasm]. L-methionine transport via ABC system, no gene assigned.
- ATP [cytoplasm] + H2O [cytoplasm] + Magnesium [extracellular] -> ADP [cytoplasm] + H+ [cytoplasm] + Magnesium [cytoplasm] + Phosphate [cytoplasm]. Magnesium transport via ABC system (EC 3.6.3.2), no gene assigned.
- ATP [cytoplasm] + H2O [cytoplasm] + Manganese [extracellular] -> ADP [cytoplasm] + H+ [cytoplasm] + Manganese [cytoplasm] + Phosphate [cytoplasm]. Manganese transport via ABC system (EC 3.6.3.35), no gene assigned.
- ATP [cytoplasm] + H2O [cytoplasm] + H+ [cytoplasm] -> ADP [cytoplasm] + 2 H+ [extracellular] + Phosphate [cytoplasm]. H+-exporting ATPase (EC 3.6.3.6), no gene assigned.
- ATP [cytoplasm] + H2O [cytoplasm] + L methionine R oxide [extracellular] -> ADP [cytoplasm] + H+ [cytoplasm] + L methionine R oxide [cytoplasm] + Phosphate [cytoplasm]. L methionine R oxide transport via ABC system, no gene assigned.
- ATP [cytoplasm] + H2O [cytoplasm] + L Methionine S oxide [extracellular] -> ADP [cytoplasm] + H+ [cytoplasm] + L Methionine S oxide [cytoplasm] + Phosphate [cytoplasm]. L methionine S oxide transport via ABC system, no gene assigned.
- H+ [extracellular] + Manganese [extracellular] -> H+ [cytoplasm] + Manganese [cytoplasm]. Manganese transport in via proton symport, no gene assigned.
- ATP [cytoplasm] + H2O [cytoplasm] + Maltose [extracellular] -> ADP [cytoplasm] + H+ [cytoplasm] + Maltose [cytoplasm] + Phosphate [cytoplasm]. Maltose transport via ABC system (EC 3.6.3.19), no gene assigned.
- ATP [cytoplasm] + L-Cysteine [extracellular] + H2O [cytoplasm] -> ADP [cytoplasm] + L-Cysteine [cytoplasm] + H+ [cytoplasm] + Phosphate [cytoplasm]. L-cysteine transport via ABC system (EC 3.6.3.21), no gene assigned.
- ADP [cytoplasm] + 3 H+ [extracellular] + Phosphate [cytoplasm] -> ATP [cytoplasm] + H2O [cytoplasm] + 2 H+ [cytoplasm]. ATP synthase three protons for one ATP, no gene assigned.
- ATP [cytoplasm] + H2O [cytoplasm] + Nickel [extracellular] -> ADP [cytoplasm] + H+ [cytoplasm] + Nickel [cytoplasm] + Phosphate [cytoplasm]. Nickel transport via ABC system (EC 3.6.3.24), no gene assigned.
- ATP [cytoplasm] + H2O [cytoplasm] + Thiamin [extracellular] -> ADP [cytoplasm] + H+ [cytoplasm] + Phosphate [cytoplasm] + Thiamin [cytoplasm]. Thiamine transport via ABC system, no gene assigned.
- ATP [cytoplasm] + H2O [cytoplasm] + Methanesulfonate [extracellular] -> ADP [cytoplasm] + H+ [cytoplasm] + Methanesulfonate [cytoplasm] + Phosphate [cytoplasm]. Methanesulfonate transport via ABC system, no gene assigned.
- L-Aspartate [extracellular] + H+ [extracellular] -> L-Aspartate [cytoplasm] + H+ [cytoplasm]. L aspartate reversible transport via proton symport, no gene assigned.
- ATP [cytoplasm] + H2O [cytoplasm] + Maltohexaose [extracellular] -> ADP [cytoplasm] + H+ [cytoplasm] + Maltohexaose [cytoplasm] + Phosphate [cytoplasm]. Maltohexaose transport via ABC system, no gene assigned.
- H2O [cytoplasm] + Diphosphate [cytoplasm] -> H+ [extracellular] + 2 Phosphate [cytoplasm]. Pyrophosphate energized proton pump (EC 3.6.1.1), no gene assigned.
- L-Glutamate [extracellular] + H+ [extracellular] -> L-Glutamate [cytoplasm] + H+ [cytoplasm]. L glutamate transport via proton symport  reversible, no gene assigned.
- ATP [cytoplasm] + H2O [cytoplasm] + Maltotriose [extracellular] -> ADP [cytoplasm] + H+ [cytoplasm] + Maltotriose [cytoplasm] + Phosphate [cytoplasm]. Maltotriose transport via ABC system (EC 3.6.3), no gene assigned.
- ATP [cytoplasm] + 2-(beta-D-Glucosyl)-sn-glycerol [extracellular] + H2O [cytoplasm] -> ADP [cytoplasm] + 2-(beta-D-Glucosyl)-sn-glycerol [cytoplasm] + H+ [cytoplasm] + Phosphate [cytoplasm]. Glucosylglycerol ABC transporter (periplasm), no gene assigned.
- Chitobiose [extracellular] + Phosphoenolpyruvate [cytoplasm] -> Chitobiose-6-phosphate [cytoplasm] + Pyruvate [cytoplasm]. Chitobiose transport via PTS, no gene assigned.
- protein [cytoplasm] -> protein [extracellular]. Protein_t, no gene assigned.
- ATP [cytoplasm] + Beta-1,3/1,4-glucan (Barley, n=6, Glc beta1->3,4 Glc) [extracellular] + H2O [cytoplasm] -> ADP [cytoplasm] + Beta-1,3/1,4-glucan (Barley, n=6, Glc beta1->3,4 Glc) [cytoplasm] + H+ [cytoplasm] + Phosphate [cytoplasm]. Glucan transport via ATP transporter, no gene assigned.